One subsystem of AGORA2 Escherichia coli P0299917 2, a genome-scale metabolic model of Escherichia coli P0299917 2, version 2.01: 18 reactions and 16 genes.

reaction | equation | compartment | EC | gene rule | PMID
D-Fructose 1-Phosphate D-Glyceraldehyde-3-Phosphate-Lyase | D-Fructose 1-phosphate <=> Dihydroxyacetone phosphate + D-Glyceraldehyde | cytosol | 4.1.2.13 | ECP02999172_RS16655 | -
L-fuculose 1-phosphate aldolase | L-Fuculose 1-phosphate <=> Dihydroxyacetone phosphate + (S)-lactaldehyde | cytosol | 4.1.2.17 | ECP02999172_RS15960 | -
Rhamnulose-1-phosphate aldolase | L-Rhamnulose 1-phosphate <=> Dihydroxyacetone phosphate + (S)-lactaldehyde | cytosol | 4.1.2.19 | ECP02999172_RS22310 | -
L-fucose isomerase | L-fucose <=> L-fuculose | cytosol | 5.3.1.25 | ECP02999172_RS15970 | -
L-fuculokinase | ATP + L-fuculose => ADP + L-Fuculose 1-phosphate + H+ | cytosol | 2.7.1.51 | ECP02999172_RS15975 | -
Hexokinase (D-Mannose:ATP) | ATP + D-Mannose => ADP + H+ + D-Mannose 6-phosphate | cytosol | 2.7.1.1, 2.7.1.7 | - | -
Mannose-6-Phosphate Isomerase | D-Mannose 6-phosphate <=> D-Fructose 6-phosphate | cytosol | 5.3.1.8 | ECP02999172_RS09985 or ECP02999172_RS12305 | -
mannitol-1-phosphate 5-dehydrogenase | D-Mannitol 1-phosphate + NAD+ <=> D-Fructose 6-phosphate + H+ + NADH | cytosol | 1.1.1.17 | ECP02999172_RS20315 | -
sorbitol-6-phosphate dehydrogenase | NAD+ + D-Sorbitol 6-phosphate <=> D-Fructose 6-phosphate + H+ + NADH | cytosol | 1.1.1.140 | ECP02999172_RS15370 | -
Phosphomannomutase | D-Mannose 1-phosphate <=> D-Mannose 6-phosphate | cytosol | 5.4.2.8 | ECP02999172_RS12300 | -
Mannose-1-Phosphate Guanylyltransferase (GDP) | GDP + H+ + D-Mannose 1-phosphate => GDP-alpha-D-mannose(2-) + phosphate | cytosol | 2.7.7.22 | ECP02999172_RS12305 | -
GDP-D-Mannose Dehydratase | GDP-alpha-D-mannose(2-) => GDP-4-dehydro-6-deoxy-alpha-D-mannose(2-) + H2O | cytosol | 4.2.1.47 | ECP02999172_RS12325 | -
GDP-L-Fucose Synthase | GDP-4-dehydro-6-deoxy-alpha-D-mannose(2-) + H+ + NADPH => GDP-L-fucose(2-) + NADP+ | cytosol | 1.1.1.271 | ECP02999172_RS12320 | -
Alpha-galactosidase (EC 3.2.1.22) | H2O + mannotriose (beta-1,4) <=> D-Galactose + Melibiose | cytosol | 3.2.1.22 | ECP02999172_RS23415 | -
L-rhamnose isomerase | L-Rhamnose <=> L-Rhamnulose | cytosol | 5.3.1.14 | ECP02999172_RS22315 | -
rhamnulokinase | ATP + L-Rhamnulose => ADP + H+ + L-Rhamnulose 1-phosphate | cytosol | 2.7.1.5 | ECP02999172_RS22320 | -
xylose isomerase | D-glucose <=> D-Fructose | cytosol | 5.3.1.5 | ECP02999172_RS20090 | -
Hexokinase (D-Fructose:ATP) | ATP + D-Fructose => ADP + D-Fructose 6-phosphate + H+ | cytosol | 2.7.1.1, 2.7.1.4 | - | -

Genes: ECP02999172_RS16655, ECP02999172_RS15970, ECP02999172_RS15975, ECP02999172_RS15960, ECP02999172_RS12320, ECP02999172_RS12325, ECP02999172_RS20315, ECP02999172_RS12305, ECP02999172_RS09985, ECP02999172_RS23415, ECP02999172_RS12300, ECP02999172_RS22315, ECP02999172_RS22320, ECP02999172_RS22310, ECP02999172_RS15370, ECP02999172_RS20090

Subsystem: Fructose and mannose metabolism